1965612.0 (lanl/friendlyNets): Lysine biosynthesis
Organism: Collinsella sp. An268
13 reactions and 10 genes.
The model file names no subsystems; reactions are grouped by the subsystem or pathway that their identifiers have in BiGG, VMH, KEGG or MetaCyc, so a group may be only a fragment of its pathway.

1. N-Succinyl-LL-2,6-diaminoheptanedioate amidohydrolase (rxn01973_c0), EC 3.5.1.18
   N-Succinyl-L-2,6-diaminopimelate + H2O <=> Succinate + LL-2,6-Diaminopimelate  (cytosol)
   Genes: WP_087204011.1

2. N6-Acetyl-LL-2,6-diaminoheptanedioate amidohydrolase (rxn01972_c0), EC 3.5.1.47
   N-acetyl-LL-2,6-diaminopimelate + H2O <=> LL-2,6-Diaminopimelate + Acetate  (cytosol)
   Genes: WP_087204304.1

3. LL-2,6-Diaminoheptanedioate 2-epimerase (rxn01974_c0), EC 5.1.1.7
   LL-2,6-Diaminopimelate => meso-2,6-Diaminopimelate  (cytosol)

4. UDP-N-acetylmuramoyl-L-alanyl-D-glutamate:(L)-meso-2,6-diaminoheptanedioate gamma-ligase (ADP-forming) (rxn02011_c0), EC 6.3.2.13
   meso-2,6-Diaminopimelate + UDP-N-acetylmuramoyl-L-alanyl-D-glutamate + ATP => UDP-N-acetylmuramoyl-L-alanyl-D-gamma-glutamyl-meso-2-6-diaminopimelate + ADP + Phosphate + H+  (cytosol)
   Genes: WP_087204175.1 or WP_241145891.1

5. UDP-N-acetylmuramoyl-L-alanyl-D-glutamyl-meso-2,6-diaminoheptanedioate:D-alanyl-D-alanine ligase(ADP-forming) (rxn03164_c0), EC 6.3.2.10, 6.3.2.15
   ATP + Ala-Ala + UDP-N-acetylmuramoyl-L-alanyl-D-gamma-glutamyl-meso-2-6-diaminopimelate => ADP + Phosphate + H+ + UDP-N-acetylmuramoyl-L-alanyl-D-glutamyl-6-carboxy-L-lysyl-D-alanyl- D-alanine  (cytosol)
   Genes: WP_087203556.1

6. meso-2,6-diaminoheptanedioate carboxy-lyase (L-lysine-forming) (rxn00313_c0), EC 4.1.1.20
   H+ + meso-2,6-Diaminopimelate => L-Lysine + CO2  (cytosol)
   Genes: WP_087204305.1

7. L-aspartate-4-semialdehyde hydro-lyase [adding pyruvate and cyclizing; (2S,4S)-4-hydroxy-2,3,4,5-tetrahydrodipicolinate-forming] (rxn40037_c0), EC 4.3.3.7
   Pyruvate + L-Aspartate4-semialdehyde <=> (2S,4S)-4-Hydroxy-2,3,4,5-tetrahydrodipicolinate + H2O + H+  (cytosol)
   Genes: WP_087204306.1 or WP_241145875.1

8. 2,3,4,5-tetrahydrodipicolinate:NADP+ 4-oxidoreductase (rxn39452_c0)
   H2O + NADP + tetrahydrodipicolinate <=> NADPH + H+ + (2S,4S)-4-Hydroxy-2,3,4,5-tetrahydrodipicolinate  (cytosol)
   Genes: WP_239463565.1

9. 2,3,4,5-tetrahydrodipicolinate:NAD+ 4-oxidoreductase (rxn39451_c0), EC 1.17.1.8
   H2O + NAD + tetrahydrodipicolinate <=> NADH + H+ + (2S,4S)-4-Hydroxy-2,3,4,5-tetrahydrodipicolinate  (cytosol)
   Genes: WP_239463565.1

10. rxn03012 (rxn03012_c0), EC 3.5.99.-
   L-2-Amino-6-oxopimelate => H2O + H+ + tetrahydrodipicolinate  (cytosol)

11. Acetyl-CoA:L-2,3,4,5-tetrahydrodipicolinate N2-acetyltransferase (rxn03030_c0), EC 2.3.1.89
   tetrahydrodipicolinate + H2O + Acetyl-CoA => L-2-Acetamido-6-oxopimelate + CoA  (cytosol)
   Genes: WP_087204307.1

12. Acetyl-L,L-diaminopimelate aminotransferase (rxn03086_c0), EC 2.6.1.-
   L-Glutamate + L-2-Acetamido-6-oxopimelate => 2-Oxoglutarate + N-acetyl-LL-2,6-diaminopimelate  (cytosol)

13. 2,3,4,5-Tetrahydrodipicolinate:NADP+ oxidoreductase (rxn02929_c0), EC 1.3.1.26
   NADP + tetrahydrodipicolinate <=> NADPH + H+ + Dihydrodipicolinate  (cytosol)
   Genes: WP_239463565.1

Genes: WP_087204307.1, WP_087204304.1, WP_087204175.1, WP_241145891.1, WP_087204305.1, WP_087203556.1, WP_239463565.1, WP_087204011.1, WP_087204306.1, WP_241145875.1